Carbon fixation in photosynthetic organisms in Haliscomenobacter hydrossis (strain ATCC 27775 / DSM 1100 / LMG 10767 / O)
Subsystem of Path2Models BMID000000141125, a genome-scale metabolic model of Haliscomenobacter hydrossis (strain ATCC 27775 / DSM 1100 / LMG 10767 / O). It holds 20 reactions and 33 genes.
The model assigns no subsystems; reactions are grouped by the KEGG pathway of their KEGG reaction, so a group may be only a fragment of its pathway. Arrows are two-way because the pipeline did not curate directions.

1. D-fructose-1,6-bisphosphate D-glyceraldehyde-3-phosphate-lyase (glycerone-phosphate-forming) (MNXR2184_i), EC 4.1.2.13
   D-fructofuranose 1,6-bisphosphate(4-) ⇌ D-glyceraldehyde 3-phosphate + glycerone phosphate  (intracellular)
   Genes: Halhy_5881 or MetaCyc_GI21_5930_MONOMER

2. D-glyceraldehyde-3-phosphate:NAD+ oxidoreductase (phosphorylating) (MNXR2549_i), EC 1.2.1.12, 1.2.1.13, 1.2.1.59
   H(+) + NADH(2-) + 3-phosphonato-D-glyceroyl phosphate(4-) ⇌ D-glyceraldehyde 3-phosphate + NAD(+) + phosphate  (intracellular)
   Genes: Halhy_0662 or MetaCyc_GI21_669_MONOMER

3. D-glyceraldehyde-3-phosphate aldose-ketose-isomerase (MNXR5115_i), EC 5.3.1.1
   glycerone phosphate ⇌ D-glyceraldehyde 3-phosphate  (intracellular)
   Genes: Halhy_5239 or MetaCyc_GI21_5288_MONOMER

4. Sedoheptulose-7-phosphate:D-glyceraldehyde-3-phosphate glycolaldehyde transferase (MNXR56324_i), EC 2.2.1.1
   sedoheptulose 7-phosphate(2-) + D-glyceraldehyde 3-phosphate ⇌ D-xylulose 5-phosphate(2-) + D-ribose 5-phosphate  (intracellular)
   Genes: Halhy_0337 or MetaCyc_GI21_343_MONOMER

5. D-ribose-5-phosphate aldose-ketose-isomerase (MNXR55894_i), EC 5.3.1.20, 5.3.1.6
   D-ribulose 5-phosphate(2-) ⇌ D-ribose 5-phosphate  (intracellular)
   Genes: Halhy_2653 or Halhy_3049 or MetaCyc_GI21_2675_MONOMER or MetaCyc_GI21_3079_MONOMER

6. D-Ribulose-5-phosphate 3-epimerase (MNXR4653_i), EC 5.1.3.1
   D-xylulose 5-phosphate(2-) ⇌ D-ribulose 5-phosphate(2-)  (intracellular)
   Genes: Halhy_1842 or MetaCyc_GI21_1854_MONOMER

7. D-Fructose 6-phosphate:D-glyceraldehyde-3-phosphate glycolaldehyde transferase (MNXR35646_i), EC 2.2.1.1
   D-xylulose 5-phosphate(2-) + D-erythrose 4-phosphate(2-) ⇌ D-glyceraldehyde 3-phosphate + beta-D-fructofuranose 6-phosphate(2-)  (intracellular)
   Genes: Halhy_0337 or MetaCyc_GI21_343_MONOMER

8. D-glyceraldehyde-3-phosphate:NADP+ oxidoreductase (phosphorylating) (MNXR2550_i), EC 1.2.1.13, 1.2.1.59
   H(+) + 3-phosphonato-D-glyceroyl phosphate(4-) + NADPH ⇌ NADP(+) + D-glyceraldehyde 3-phosphate + phosphate  (intracellular)
   Genes: Halhy_0662

9. (S)-Malate:NADP+ oxidoreductase(oxaloacetate-decarboxylating) (MNXR3471_i), EC 1.1.1.38, 1.1.1.39, 1.1.1.40, 4.1.1.3
   CO(2) + pyruvate + NADPH ⇌ NADP(+) + (S)-malate  (intracellular)
   Genes: Halhy_0444 or MetaCyc_GI21_4014_MONOMER

10. (S)-malate:NAD+ oxidoreductase (MNXR3464_i), EC 1.1.1.299, 1.1.1.37, 1.1.1.38
   H(+) + NADH(2-) + oxaloacetate ⇌ NAD(+) + (S)-malate  (intracellular)
   Genes: Halhy_0859 or MetaCyc_GI21_870_MONOMER

11. (S)-malate:NAD+ oxidoreductase (decarboxylating) (MNXR3470_i), EC 1.1.1.38, 1.1.1.39, 1.1.1.40, 4.1.1.3
   NAD(+) + (S)-malate ⇌ NADH(2-) + CO(2) + pyruvate  (intracellular)
   Genes: Halhy_0444 or MetaCyc_GI21_4014_MONOMER

12. ATP:oxaloacetate carboxy-lyase (transphosphorylating;phosphoenolpyruvate-forming) (MNXR4383_i), EC 4.1.1.49
   CO(2) + ADP + phosphoenolpyruvate ⇌ ATP + oxaloacetate  (intracellular)
   Genes: Halhy_2322

13. L-Aspartate:2-oxoglutarate aminotransferase (MNXR32641_i), EC 2.6.1.1
   oxaloacetate + L-glutamate ⇌ 2-oxoglutarate + L-aspartate(1-)  (intracellular)
   Genes: Halhy_0199 or Halhy_6152 or MetaCyc_GI21_202_MONOMER or MetaCyc_GI21_6206_MONOMER

14. L-Alanine:2-oxoglutarate aminotransferase (MNXR32635_i), EC 2.6.1.2
   pyruvate + L-glutamate ⇌ 2-oxoglutarate + L-alanine zwitterion  (intracellular)
   Genes: Halhy_2739 or Halhy_5796 or Halhy_0199 or Halhy_6152

15. phosphate:oxaloacetate carboxy-lyase (adding phosphate;phosphoenolpyruvate-forming) (MNXR4381_i), EC 4.1.1.31
   H(+) + oxaloacetate + phosphate ⇌ CO(2) + H2O + phosphoenolpyruvate  (intracellular)
   Genes: Halhy_2322

16. ATP:pyruvate,phosphate phosphotransferase (MNXR4389_i), EC 2.7.9.1
   pyruvate + ATP + phosphate ⇌ H(+) + diphosphate(3-) + AMP + phosphoenolpyruvate  (intracellular)
   Genes: Halhy_5331 or MetaCyc_GI21_5380_MONOMER

17. (S)-malate:NADP+ oxidoreductase (MNXR3468_i), EC 1.1.1.299, 1.1.1.82
   H(+) + oxaloacetate + NADPH ⇌ NADP(+) + (S)-malate  (intracellular)
   Genes: Halhy_0859

18. D-Fructose-1,6-bisphosphate 1-phosphohydrolase (MNXR39683_i), EC 3.1.3.11
   H2O + D-fructofuranose 1,6-bisphosphate(4-) ⇌ beta-D-fructofuranose 6-phosphate(2-) + phosphate  (intracellular)
   Genes: Halhy_1221 or Halhy_0075 or Halhy_2810 or MetaCyc_GI21_1233_MONOMER

19. Sedoheptulose 1,7-bisphosphate D-glyceraldehyde-3-phosphate-lyase (MNXR2186_i), EC 4.1.2.-, 4.1.2.13
   D-erythrose 4-phosphate(2-) + glycerone phosphate ⇌ sedoheptulose 1,7-bisphosphate(4-)  (intracellular)
   Genes: Halhy_5881

20. ATP:3-phospho-D-glycerate 1-phosphotransferase (MNXR4189_i), EC 2.7.2.3
   3-phosphonato-D-glyceroyl phosphate(4-) + ADP ⇌ 3-phospho-D-glycerate + ATP  (intracellular)
   Genes: Halhy_0661 or MetaCyc_GI21_668_MONOMER

Genes: Halhy_5881, MetaCyc_GI21_5930_MONOMER, Halhy_0662, MetaCyc_GI21_669_MONOMER, Halhy_5239, MetaCyc_GI21_5288_MONOMER, Halhy_1221, Halhy_0075, Halhy_2810, MetaCyc_GI21_1233_MONOMER, Halhy_0661, MetaCyc_GI21_668_MONOMER, Halhy_0859, MetaCyc_GI21_870_MONOMER, Halhy_0337, MetaCyc_GI21_343_MONOMER, Halhy_2653, Halhy_3049, MetaCyc_GI21_2675_MONOMER, MetaCyc_GI21_3079_MONOMER, Halhy_1842, MetaCyc_GI21_1854_MONOMER, Halhy_0199, Halhy_6152, MetaCyc_GI21_202_MONOMER, MetaCyc_GI21_6206_MONOMER, Halhy_5331, MetaCyc_GI21_5380_MONOMER, Halhy_0444, MetaCyc_GI21_4014_MONOMER, Halhy_2322, Halhy_2739, Halhy_5796